AGORA2 Veillonella parvula ATCC 17745: Thiamine metabolism
Organism: Veillonella parvula ATCC 17745
12 reactions and 19 genes.

reaction | equation | compartment | EC | gene rule | PMID
AHMMPS: 4-amino-5-hydroxymethyl-2-methylpyrimidine synthetase | 5-amino-1-(5-phospho-D-ribosyl)imidazole + H2O → 4-Amino-5-hydroxymethyl-2-methylpyrimidine + glycolaldehyde + 0.5 O2 + phosphate | cytosol | - | HMPREF1035_RS07225 | -
HMPK1: hydroxymethylpyrimidine kinase (ATP) | 4-Amino-5-hydroxymethyl-2-methylpyrimidine + ATP → 4-Amino-2-methyl-5-phosphomethylpyrimidine + ADP + H+ | cytosol | 2.7.1.49 | HMPREF1035_RS02520 | -
PMPK: phosphomethylpyrimidine kinase | 4-Amino-2-methyl-5-phosphomethylpyrimidine + ATP → 2-Methyl-4-amino-5-hydroxymethylpyrimidine diphosphate + ADP | cytosol | 2.7.4.7 | 686660.3.479_18.peg | -
TMPPP: thiamine-phosphate diphosphorylase | 2-Methyl-4-amino-5-hydroxymethylpyrimidine diphosphate + 4-Methyl-5-(2-phosphoethyl)-thiazole + H+ → Diphosphate + Thiamin monophosphate | cytosol | 2.5.1.3 | HMPREF1035_RS07200 or WP_004693832.1 | -
TMPK: thiamine-phosphate kinase | ATP + Thiamin monophosphate → ADP + Thiamine diphosphate | cytosol | 2.7.4.16 | HMPREF1035_RS08255 or WP_004696061.1 | -
TMPPP_1: Thiamine-phosphate diphosphorylase | 2-Methyl-4-amino-5-hydroxymethylpyrimidine diphosphate + 4-Methyl-5-[2-(phosphonooxy)ethyl]-1,3-thiazole-2-carboxylate + 2 H+ ⇌ CO2 + Diphosphate + Thiamin monophosphate | cytosol | - | 686660.3.1357_5.peg or 686660.3.478_5.peg | -
AMPMS2: 4-amino-2-methyl-5-phosphomethylpyrimidine synthetase | 5-amino-1-(5-phospho-D-ribosyl)imidazole + H2O + NAD+ → 4-Amino-2-methyl-5-phosphomethylpyrimidine + 2 Formate + 3 H+ + NADH | cytosol | - | - | -
AMPMS3: 4-amino-2-methyl-5-phosphomethylpyrimidine synthetase | 5-amino-1-(5-phospho-D-ribosyl)imidazole + S-Adenosyl-L-methionine → 4-Amino-2-methyl-5-phosphomethylpyrimidine + carbon monoxide + 5-Deoxyadenosine + Formate + 2 H+ + L-methionine | cytosol | - | 686660.3.1362_16.peg | -
DXYTST: Thiazole synthase | 1-deoxy-D-xylulose 5-phosphate + Iminoglycine + Thiocarboxy-[ThiS protein] ⇌ 2-[(2R,5Z)-2-Carboxy-4-methylthiazol-5(2H)-ylidene]ethyl phosphate + 2 H2O + H+ + [ThiS protein] | cytosol | - | 686660.3.1360.peg | -
HETZK: hydroxyethylthiazole kinase | 4-Methyl-5-(2-hydroxyethyl)-thiazole + ATP → 4-Methyl-5-(2-phosphoethyl)-thiazole + ADP + H+ | cytosol | 2.7.1.50 | HMPREF1035_RS02515 | -
THMTP: Thiamine-Triphosphatase | H2O + thiamine(1+) triphosphate(4-) → H+ + phosphate + Thiamine diphosphate | cytosol | 3.6.1.28 | WP_004694199.1 | -
THZPSN: thiazole phosphate synthesis | ATP + L-cysteine + 1-deoxy-D-xylulose 5-phosphate + L-tyrosine → 4-Hydroxy-benzyl alcohol + 4-Methyl-5-(2-phosphoethyl)-thiazole + L-alanine + AMP + CO2 + H2O + H+ + Diphosphate | cytosol | - | unknown gene and HMPREF1035_RS07220 and HMPREF1035_RS07205 and HMPREF1035_RS07215 and (WP_004693782.1 or HMPREF1035_RS02410 or CKV63_RS05235) and unknown gene | -